indra_model (GaloisInc/ASKE-E): Exchange and demand reactions
Organism: an organism or community that the file does not name
22 reactions.

Boundary reactions, default, leaves the system: EGF(erbb=1) ._br_EGFR(grb2=3, egfr_ligand=1, erbb=2) ._br_EGFR(grb2=None, egfr_ligand=None, erbb=2) ._br_GRB2(sos=None, erbb=3); EGF(erbb=1) ._br_EGFR(grb2=None, egfr_ligand=1, erbb=2) ._br_EGFR(grb2=3, egfr_ligand=None, erbb=2) ._br_GRB2(sos=None, erbb=3); EGF(erbb=1) ._br_EGF(erbb=2) ._br_EGFR(grb2=4, egfr_ligand=1, erbb=3) ._br_EGFR(grb2=None, egfr_ligand=2, erbb=3) ._br_GRB2(sos=None, erbb=4); EGF(erbb=1) ._br_EGFR(grb2=3, egfr_ligand=1, erbb=2) ._br_EGFR(grb2=None, egfr_ligand=None, erbb=2) ._br_GRB2(sos=4, erbb=3) ._br_SOS1(grb2=4); EGF(erbb=1) ._br_EGFR(grb2=None, egfr_ligand=1, erbb=2) ._br_EGFR(grb2=3, egfr_ligand=None, erbb=2) ._br_GRB2(sos=4, erbb=3) ._br_SOS1(grb2=4); EGF(erbb=1) ._br_EGF(erbb=2) ._br_EGFR(grb2=4, egfr_ligand=1, erbb=3) ._br_EGFR(grb2=None, egfr_ligand=2, erbb=3) ._br_GRB2(sos=5, erbb=4) ._br_SOS1(grb2=5); EGFR(grb2=2, egfr_ligand=None, erbb=1) ._br_EGFR(grb2=None, egfr_ligand=None, erbb=1) ._br_GRB2(sos=None, erbb=2); EGF(erbb=1) ._br_EGFR(grb2=2, egfr_ligand=1, erbb=None) ._br_GRB2(sos=None, erbb=2); EGFR(grb2=1, egfr_ligand=None, erbb=None) ._br_GRB2(sos=None, erbb=1); EGF(erbb=1) ._br_EGFR(grb2=3, egfr_ligand=1, erbb=2) ._br_EGFR(grb2=4, egfr_ligand=None, erbb=2) ._br_GRB2(sos=None, erbb=3) ._br_GRB2(sos=None, erbb=4); EGF(erbb=1) ._br_EGF(erbb=2) ._br_EGFR(grb2=4, egfr_ligand=1, erbb=3) ._br_EGFR(grb2=5, egfr_ligand=2, erbb=3) ._br_GRB2(sos=None, erbb=4) ._br_GRB2(sos=None, erbb=5); EGFR(grb2=2, egfr_ligand=None, erbb=1) ._br_EGFR(grb2=None, egfr_ligand=None, erbb=1) ._br_GRB2(sos=3, erbb=2) ._br_SOS1(grb2=3); EGF(erbb=1) ._br_EGFR(grb2=2, egfr_ligand=1, erbb=None) ._br_GRB2(sos=3, erbb=2) ._br_SOS1(grb2=3); EGFR(grb2=1, egfr_ligand=None, erbb=None) ._br_GRB2(sos=2, erbb=1) ._br_SOS1(grb2=2); EGF(erbb=1) ._br_EGFR(grb2=3, egfr_ligand=1, erbb=2) ._br_EGFR(grb2=4, egfr_ligand=None, erbb=2) ._br_GRB2(sos=5, erbb=3) ._br_GRB2(sos=None, erbb=4) ._br_SOS1(grb2=5); EGF(erbb=1) ._br_EGFR(grb2=3, egfr_ligand=1, erbb=2) ._br_EGFR(grb2=4, egfr_ligand=None, erbb=2) ._br_GRB2(sos=5, erbb=4) ._br_GRB2(sos=None, erbb=3) ._br_SOS1(grb2=5); EGF(erbb=1) ._br_EGF(erbb=2) ._br_EGFR(grb2=4, egfr_ligand=1, erbb=3) ._br_EGFR(grb2=5, egfr_ligand=2, erbb=3) ._br_GRB2(sos=6, erbb=4) ._br_GRB2(sos=None, erbb=5) ._br_SOS1(grb2=6); EGFR(grb2=2, egfr_ligand=None, erbb=1) ._br_EGFR(grb2=3, egfr_ligand=None, erbb=1) ._br_GRB2(sos=None, erbb=2) ._br_GRB2(sos=None, erbb=3); EGF(erbb=1) ._br_EGFR(grb2=3, egfr_ligand=1, erbb=2) ._br_EGFR(grb2=4, egfr_ligand=None, erbb=2) ._br_GRB2(sos=5, erbb=3) ._br_GRB2(sos=6, erbb=4) ._br_SOS1(grb2=6) ._br_SOS1(grb2=5); EGF(erbb=1) ._br_EGF(erbb=2) ._br_EGFR(grb2=4, egfr_ligand=1, erbb=3) ._br_EGFR(grb2=5, egfr_ligand=2, erbb=3) ._br_GRB2(sos=6, erbb=4) ._br_GRB2(sos=7, erbb=5) ._br_SOS1(grb2=7) ._br_SOS1(grb2=6); EGFR(grb2=2, egfr_ligand=None, erbb=1) ._br_EGFR(grb2=3, egfr_ligand=None, erbb=1) ._br_GRB2(sos=4, erbb=2) ._br_GRB2(sos=None, erbb=3) ._br_SOS1(grb2=4); EGFR(grb2=2, egfr_ligand=None, erbb=1) ._br_EGFR(grb2=3, egfr_ligand=None, erbb=1) ._br_GRB2(sos=4, erbb=2) ._br_GRB2(sos=5, erbb=3) ._br_SOS1(grb2=4) ._br_SOS1(grb2=5).